One subsystem of blankName (QuantitativeBiology/ai-hackathon-humangem), a genome-scale metabolic model of Homo sapiens: 55 reactions and 10 genes.

- ATP + CoA + lauric acid -> AMP + lauroyl-CoA + PPi in the endoplasmic reticulum. MAR02942 (EC 6.2.1.3), encoded by ACSL4 or ACSBG1 or ACSL3 or ACSBG2 or SLC27A2 or ACSL1 or ACSL6 or ACSL5.
- ATP + CoA + tridecylic acid -> AMP + PPi + tridecanoyl-CoA in the endoplasmic reticulum. MAR02943 (EC 6.2.1.3), encoded by ACSL4 or ACSBG1 or ACSL3 or ACSBG2 or SLC27A2 or ACSL1 or ACSL6 or ACSL5.
- ATP + CoA + myristic acid -> AMP + myristoyl-CoA + PPi in the endoplasmic reticulum. MAR02944 (EC 6.2.1.3), encoded by ACSL4 or ACSBG1 or ACSL3 or ACSBG2 or SLC27A2 or ACSL1 or ACSL6 or ACSL5.
- ATP + CoA + physeteric acid -> 5-tetradecenoyl-CoA + AMP + PPi in the endoplasmic reticulum. MAR02945 (EC 6.2.1.3), encoded by ACSL4 or ACSBG1 or ACSL3 or ACSBG2 or SLC27A2 or ACSL1 or ACSL6 or ACSL5.
- (9E)-tetradecenoic acid + ATP + CoA -> (9E)-tetradecenoyl-CoA + AMP + PPi in the endoplasmic reticulum. MAR02946 (EC 6.2.1.3), encoded by ACSL4 or ACSBG1 or ACSL3 or ACSBG2 or SLC27A2 or ACSL1 or ACSL6 or ACSL5.
- (7Z)-tetradecenoic acid + ATP + CoA -> (7Z)-tetradecenoyl-CoA + AMP + PPi in the endoplasmic reticulum. MAR02947 (EC 6.2.1.3), encoded by ACSL4 or ACSBG1 or ACSL3 or ACSBG2 or SLC27A2 or ACSL1 or ACSL6 or ACSL5.
- ATP + CoA + pentadecylic acid -> AMP + pentadecanoyl-CoA + PPi in the endoplasmic reticulum. MAR02948 (EC 6.2.1.3), encoded by ACSL4 or ACSBG1 or ACSL3 or ACSBG2 or SLC27A2 or ACSL1 or ACSL6 or ACSL5.
- ATP + CoA + palmitate -> AMP + palmitoyl-CoA + PPi in the endoplasmic reticulum. Palmitate:CoA ligase (AMP-forming) (EC 6.2.1.3), encoded by ACSL4 or ACSBG1 or ACSL3 or ACSBG2 or SLC27A2 or ACSL1 or ACSL6 or ACSL5. PMID 8584017, 10548543, 17379924, 17681178, 10548543.
- 7-palmitoleic acid + ATP + CoA -> 7-hexadecenoyl-CoA + AMP + PPi in the endoplasmic reticulum. MAR02951 (EC 6.2.1.3), encoded by ACSL4 or ACSBG1 or ACSL3 or ACSBG2 or SLC27A2 or ACSL1 or ACSL6 or ACSL5.
- ATP + CoA + palmitolate -> AMP + palmitoleoyl-CoA + PPi in the endoplasmic reticulum. MAR02952 (EC 6.2.1.3), encoded by ACSL4 or ACSBG1 or ACSL3 or ACSBG2 or SLC27A2 or ACSL1 or ACSL6 or ACSL5. PMID 8584017, 9784915, 10479480.
- ATP + CoA + margaric acid -> AMP + heptadecanoyl-CoA + PPi in the endoplasmic reticulum. MAR02954 (EC 6.2.1.3), encoded by ACSL4 or ACSBG1 or ACSL3 or ACSBG2 or SLC27A2 or ACSL1 or ACSL6 or ACSL5.
- (10Z)-heptadecenoic acid + ATP + CoA -> (10Z)-heptadecenoyl-CoA + AMP + PPi in the endoplasmic reticulum. MAR02955 (EC 6.2.1.3), encoded by ACSL4 or ACSBG1 or ACSL3 or ACSBG2 or SLC27A2 or ACSL1 or ACSL6 or ACSL5.
- 9-heptadecylenic acid + ATP + CoA -> 9-heptadecenoyl-CoA + AMP + PPi in the endoplasmic reticulum. MAR02956 (EC 6.2.1.3), encoded by ACSL4 or ACSBG1 or ACSL3 or ACSBG2 or SLC27A2 or ACSL1 or ACSL6 or ACSL5.
- ATP + CoA + stearate -> AMP + PPi + stearoyl-CoA in the endoplasmic reticulum. MAR02957 (EC 6.2.1.3), encoded by ACSL4 or ACSBG1 or ACOT2 or ACSL3 or ACSBG2 or SLC27A2 or ACSL1 or ACSL6 or ACOT4 or ACSL5. PMID 8584017.
- ATP + CoA + oleate -> AMP + oleoyl-CoA + PPi in the endoplasmic reticulum. MAR02959 (EC 6.2.1.3), encoded by ACSL4 or ACSBG1 or ACSL3 or ACSBG2 or SLC27A2 or ACSL1 or ACSL6 or ACSL5. PMID 8584017.
- ATP + CoA + elaidate -> (9E)-octadecenoyl-CoA + AMP + PPi in the endoplasmic reticulum. MAR02961 (EC 6.2.1.3), encoded by ACSL4 or ACSBG1 or ACSL3 or ACSBG2 or SLC27A2 or ACSL1 or ACSL6 or ACSL5.
- (13Z)-octadecenoic acid + ATP + CoA -> (13Z)-octadecenoyl-CoA + AMP + PPi in the endoplasmic reticulum. MAR02962 (EC 6.2.1.3), encoded by ACSL4 or ACSBG1 or ACSL3 or ACSBG2 or SLC27A2 or ACSL1 or ACSL6 or ACSL5.
- ATP + cis-vaccenic acid + CoA -> AMP + cis-vaccenoyl-CoA + PPi in the endoplasmic reticulum. MAR02963 (EC 6.2.1.3), encoded by ACSL4 or ACSBG1 or ACSL3 or ACSBG2 or SLC27A2 or ACSL1 or ACSL6 or ACSL5.
- (6Z,9Z)-octadecadienoic acid + ATP + CoA -> (6Z,9Z)-octadecadienoyl-CoA + AMP + PPi in the endoplasmic reticulum. MAR02964 (EC 6.2.1.3), encoded by ACSL4 or ACSBG1 or ACSL3 or ACSBG2 or SLC27A2 or ACSL1 or ACSL6 or ACSL5.
- ATP + CoA + nonadecylic acid -> AMP + nonadecanoyl-CoA + PPi in the endoplasmic reticulum. MAR02965 (EC 6.2.1.3), encoded by ACSL4 or ACSBG1 or ACSL3 or ACSBG2 or SLC27A2 or ACSL1 or ACSL6 or ACSL5.
- ATP + CoA + eicosanoate -> AMP + eicosanoyl-CoA + PPi in the endoplasmic reticulum. MAR02966 (EC 6.2.1.3), encoded by ACSL4 or ACSBG1 or ACSL3 or ACSBG2 or SLC27A2 or ACSL1 or ACSL6 or ACSL5.
- ATP + cis-gondoic acid + CoA -> (11Z)-eicosenoyl-CoA + AMP + PPi in the endoplasmic reticulum. MAR02967 (EC 6.2.1.3), encoded by ACSL4 or ACSBG1 or ACSL3 or ACSBG2 or SLC27A2 or ACSL1 or ACSL6 or ACSL5.
- (13Z)-eicosenoic acid + ATP + CoA -> (13Z)-eicosenoyl-CoA + AMP + PPi in the endoplasmic reticulum. MAR02968 (EC 6.2.1.3), encoded by ACSL4 or ACSBG1 or ACSL3 or ACSBG2 or SLC27A2 or ACSL1 or ACSL6 or ACSL5.
- 9-eicosenoic acid + ATP + CoA -> 9-eicosenoyl-CoA + AMP + PPi in the endoplasmic reticulum. MAR02969 (EC 6.2.1.3), encoded by ACSL4 or ACSBG1 or ACSL3 or ACSBG2 or SLC27A2 or ACSL1 or ACSL6 or ACSL5.
- 8,11-eicosadienoic acid + ATP + CoA -> (8Z,11Z)-eicosadienoyl-CoA + AMP + PPi in the endoplasmic reticulum. MAR02970 (EC 6.2.1.3), encoded by ACSL4 or ACSBG1 or ACSL3 or ACSBG2 or SLC27A2 or ACSL1 or ACSL6 or ACSL5.
- ATP + CoA + mead acid -> (5Z,8Z,11Z)-eicosatrienoyl-CoA + AMP + PPi in the endoplasmic reticulum. MAR02971 (EC 6.2.1.3), encoded by ACSL4 or ACSBG1 or ACSL3 or ACSBG2 or SLC27A2 or ACSL1 or ACSL6 or ACSL5.
- ATP + CoA + heneicosanoic acid -> AMP + heneicosanoyl-CoA + PPi in the endoplasmic reticulum. MAR02972 (EC 6.2.1.3), encoded by ACSL4 or ACSBG1 or ACSL3 or ACSBG2 or SLC27A2 or ACSL1 or ACSL6 or ACSL5.
- ATP + behenic acid + CoA -> AMP + docosanoyl-CoA + PPi in the endoplasmic reticulum. MAR02973 (EC 6.2.1.3), encoded by ACSL4 or ACSBG1 or ACSL3 or ACSBG2 or SLC27A2 or ACSL1 or ACSL6 or ACSL5.
- ATP + cis-erucic acid + CoA -> (13Z)-docosenoyl-CoA + AMP + PPi in the endoplasmic reticulum. MAR02974 (EC 6.2.1.3), encoded by ACSL4 or ACSBG1 or ACSL3 or ACSBG2 or SLC27A2 or ACSL1 or ACSL6 or ACSL5.
- ATP + cis-cetoleic acid + CoA -> (11Z)-docosenoyl-CoA + AMP + PPi in the endoplasmic reticulum. MAR02975 (EC 6.2.1.3), encoded by ACSL4 or ACSBG1 or ACSL3 or ACSBG2 or SLC27A2 or ACSL1 or ACSL6 or ACSL5.
- ATP + CoA + tricosanoic acid -> AMP + PPi + tricosanoyl-CoA in the endoplasmic reticulum. MAR02976 (EC 6.2.1.3), encoded by ACSL4 or ACSBG1 or ACSL3 or ACSBG2 or SLC27A2 or ACSL1 or ACSL6 or ACSL5.
- ATP + CoA + lignocerate -> AMP + PPi + tetracosanoyl-CoA in the endoplasmic reticulum. MAR02977 (EC 6.2.1.3), encoded by ACSL4 or ACSBG1 or ACSL3 or ACSBG2 or SLC27A2 or ACSL1 or ACSL6 or ACSL5.
- ATP + CoA + nervonic acid -> (15Z)-tetracosenoyl-CoA + AMP + PPi in the endoplasmic reticulum. MAR02978 (EC 6.2.1.3), encoded by ACSL4 or ACSBG1 or ACSL3 or ACSBG2 or SLC27A2 or ACSL1 or ACSL6 or ACSL5.
- ATP + cerotic acid + CoA -> AMP + hexacosanoyl-CoA + PPi in the endoplasmic reticulum. MAR02979 (EC 6.2.1.3), encoded by ACSL4 or ACSBG1 or ACSL3 or ACSBG2 or SLC27A2 or ACSL1 or ACSL6 or ACSL5.
- ATP + CoA + ximenic acid -> AMP + hexacosenoyl-CoA + PPi in the endoplasmic reticulum. MAR02980 (EC 6.2.1.3), encoded by ACSL4 or ACSBG1 or ACSL3 or ACSBG2 or SLC27A2 or ACSL1 or ACSL6 or ACSL5.
- ATP + CoA + linolenate -> AMP + linolenoyl-CoA + PPi in the endoplasmic reticulum. MAR02981 (EC 6.2.1.3), encoded by ACSL4 or ACSBG1 or ACSL3 or ACSBG2 or SLC27A2 or ACSL1 or ACSL6 or ACSL5.
- ATP + CoA + stearidonic acid -> (6Z,9Z,12Z,15Z)-octadecatetraenoyl-CoA + AMP + PPi in the endoplasmic reticulum. MAR02982 (EC 6.2.1.3), encoded by ACSL4 or ACSBG1 or ACSL3 or ACSBG2 or SLC27A2 or ACSL1 or ACSL6 or ACSL5.
- ATP + CoA + omega-3-arachidonic acid -> (8Z,11Z,14Z,17Z)-eicosatetraenoyl-CoA + AMP + PPi in the endoplasmic reticulum. MAR02983 (EC 6.2.1.3), encoded by ACSL4 or ACSBG1 or ACSL3 or ACSBG2 or SLC27A2 or ACSL1 or ACSL6 or ACSL5.
- ATP + CoA + EPA -> (5Z,8Z,11Z,14Z,17Z)-eicosapentaenoyl-CoA + AMP + PPi in the endoplasmic reticulum. MAR02984 (EC 6.2.1.3), encoded by ACSL4 or ACSBG1 or ACSL3 or ACSBG2 or SLC27A2 or ACSL1 or ACSL6 or ACSL5. PMID 10479480, 9784915, 10479480, 9784915.
- ATP + CoA + DPA -> (7Z,10Z,13Z,16Z,19Z)-docosapentaenoyl-CoA + AMP + PPi in the endoplasmic reticulum. MAR02985 (EC 6.2.1.3), encoded by ACSL4 or ACSBG1 or ACSL3 or ACSBG2 or SLC27A2 or ACSL1 or ACSL6 or ACSL5.
- (9Z,12Z,15Z,18Z,21Z)-TPA + ATP + CoA -> (9Z,12Z,15Z,18Z,21Z)-tetracosapentaenoyl-CoA + AMP + PPi in the endoplasmic reticulum. MAR02986 (EC 6.2.1.3), encoded by ACSL4 or ACSBG1 or ACSL3 or ACSBG2 or SLC27A2 or ACSL1 or ACSL6 or ACSL5.
- (6Z,9Z,12Z,15Z,18Z,21Z)-THA + ATP + CoA -> (6Z,9Z,12Z,15Z,18Z,21Z)-tetracosahexaenoyl-CoA + AMP + PPi in the endoplasmic reticulum. MAR02987 (EC 6.2.1.3), encoded by ACSL4 or ACSBG1 or ACSL3 or ACSBG2 or SLC27A2 or ACSL1 or ACSL6 or ACSL5. PMID 9784915, 9784915.
- ATP + CoA + DHA -> (4Z,7Z,10Z,13Z,16Z,19Z)-docosahexaenoyl-CoA + AMP + PPi in the endoplasmic reticulum. MAR02988 (EC 6.2.1.3), encoded by ACSL4 or ACSBG1 or ACSL3 or ACSBG2 or SLC27A2 or ACSL1 or ACSL6 or ACSL5.
- (11Z,14Z,17Z)-eicosatrienoic acid + ATP + CoA -> (11Z,14Z,17Z)-eicosatrienoyl-CoA + AMP + PPi in the endoplasmic reticulum. MAR02989 (EC 6.2.1.3), encoded by ACSL4 or ACSBG1 or ACSL3 or ACSBG2 or SLC27A2 or ACSL1 or ACSL6 or ACSL5.
- 13,16,19-docosatrienoic acid + ATP + CoA -> 13,16,19-docosatrienoyl-CoA + AMP + PPi in the endoplasmic reticulum. MAR02990 (EC 6.2.1.3), encoded by ACSL4 or ACSBG1 or ACSL3 or ACSBG2 or SLC27A2 or ACSL1 or ACSL6 or ACSL5.
- ATP + CoA + linoleate -> AMP + linoleoyl-CoA + PPi in the endoplasmic reticulum. MAR02991 (EC 6.2.1.3), encoded by ACSL4 or ACSBG1 or ACSL3 or ACSBG2 or SLC27A2 or ACSL1 or ACSL6 or ACSL5. PMID 8584017.
- ATP + CoA + gamma-linolenate -> AMP + gamma-linolenoyl-CoA + PPi in the endoplasmic reticulum. MAR02992 (EC 6.2.1.3), encoded by ACSL4 or ACSBG1 or ACSL3 or ACSBG2 or SLC27A2 or ACSL1 or ACSL6 or ACSL5. PMID 8584017.
- ATP + CoA + dihomo-gamma-linolenate -> AMP + dihomo-gamma-linolenoyl-CoA + PPi in the endoplasmic reticulum. MAR02994 (EC 6.2.1.3), encoded by ACSL4 or ACSBG1 or ACSL3 or ACSBG2 or SLC27A2 or ACSL1 or ACSL6 or ACSL5.
- arachidonate + ATP + CoA -> AMP + arachidonyl-CoA + PPi in the endoplasmic reticulum. Arachidonate:CoA ligase (AMP-forming) (EC 6.2.1.3), encoded by ACSL4 or ACSBG1 or ACSL3 or ACSBG2 or SLC27A2 or ACSL1 or ACSL6 or ACSL5. PMID 8584017, 12525535, 11889465.
- adrenic acid + ATP + CoA -> (7Z,10Z,13Z,16Z)-docosatetraenoyl-CoA + AMP + PPi in the endoplasmic reticulum. MAR02998 (EC 6.2.1.3), encoded by ACSL4 or ACSBG1 or ACSL3 or ACSBG2 or SLC27A2 or ACSL1 or ACSL6 or ACSL5.
- (9Z,12Z,15Z,18Z)-TTA + ATP + CoA -> (9Z,12Z,15Z,18Z)-tetracosatetraenoyl-CoA + AMP + PPi in the endoplasmic reticulum. MAR02999 (EC 6.2.1.3), encoded by ACSL4 or ACSBG1 or ACSL3 or ACSBG2 or SLC27A2 or ACSL1 or ACSL6 or ACSL5.
- (6Z,9Z,12Z,15Z,18Z)-TPA + ATP + CoA -> (6Z,9Z,12Z,15Z,18Z)-tetracosapentaenoyl-CoA + AMP + PPi in the endoplasmic reticulum. MAR03000 (EC 6.2.1.3), encoded by ACSL4 or ACSBG1 or ACSL3 or ACSBG2 or SLC27A2 or ACSL1 or ACSL6 or ACSL5. PMID 10479480, 9784915, 10479480, 9784915.
- (4Z,7Z,10Z,13Z,16Z)-DPA + ATP + CoA -> (4Z,7Z,10Z,13Z,16Z)-docosapentaenoyl-CoA + AMP + PPi in the endoplasmic reticulum. MAR03001 (EC 6.2.1.3), encoded by ACSL4 or ACSBG1 or ACSL3 or ACSBG2 or SLC27A2 or ACSL1 or ACSL6 or ACSL5.
- (11Z,14Z)-eicosadienoic acid + ATP + CoA -> (11Z,14Z)-eicosadienoyl-CoA + AMP + PPi in the endoplasmic reticulum. MAR03002 (EC 6.2.1.3), encoded by ACSL4 or ACSBG1 or ACSL3 or ACSBG2 or SLC27A2 or ACSL1 or ACSL6 or ACSL5.
- (13Z,16Z)-docosadienoic acid + ATP + CoA -> (13Z,16Z)-docosadienoyl-CoA + AMP + PPi in the endoplasmic reticulum. MAR03003 (EC 6.2.1.3), encoded by ACSL4 or ACSBG1 or ACSL3 or ACSBG2 or SLC27A2 or ACSL1 or ACSL6 or ACSL5.

Subsystem: Fatty acid activation (endoplasmic reticular)